cytokinin biosynthesis in an organism or community that the file does not name
Subsystem of Model Exported from COBRA Toolbox (emilpaulitz/PCM), a genome-scale metabolic model of an organism or community that the file does not name. It holds 6 reactions and 1 gene.

1. 2-isopentenyl-diphosphate:AMP delta2-isopentenyltransferase, EC 2.5.1.27
   Adenosine 5-monophosphate + 2 H+, proton + Dimethylallyl_diphosphate => Diphosphate, Pyrophosphate + N6-Prenyladenosine 5'-phosphate  (chloroplast)
   Rhea 15285, 15286; KEGG R04038; MetaNetX MNXR108610

2. isopentenyladenosine-5'-monophosphate,NADPH---hemoprotein reductase:oxygen oxidoreductase (trans-zeatin-riboside-monophosphate-forming), EC 1.14.13.-
   O2, oxygen + H+, proton + [Reduced NADPH---hemoprotein reductase] + N6-Prenyladenosine 5'-phosphate <=> H2O, water + [Oxidized NADPH---hemoprotein reductase] + trans-Zeatin riboside monophosphate  (chloroplast)
   KEGG R08055; MetaNetX MNXR111636

3. trans-Zeatin riboside monophosphate dephosphorylation
   H2O, water + trans-Zeatin riboside monophosphate <=> Orthophosphate + 2 H+, proton + trans-Zeatin riboside  (chloroplast)
   KEGG R08070; MetaNetX MNXR139587

4. dimethylallyl-diphosphate:ADP dimethylallyltransferase, EC 2.5.1.112
   Adenosine 5-diphosphate + 3 H+, proton + Dimethylallyl_diphosphate => Diphosphate, Pyrophosphate + N6-Prenyladenosine 5'-diphosphate  (chloroplast)
   Genes: ATZin9_1G32960
   Rhea 36327, 36328; KEGG R08052; MetaNetX MNXR111633

5. dimethylallyl-diphosphate:ATP dimethylallyltransferase, EC 2.5.1.112
   Adenosine 5-triphosphate + 4 H+, proton + Dimethylallyl_diphosphate => Diphosphate, Pyrophosphate + N6-Prenyladenosine 5'-triphosphate  (chloroplast)
   Genes: ATZin9_1G32960
   Rhea 36331, 36332; KEGG R08051; MetaNetX MNXR111632

6. trans-zeatin riboside transporter, precursor for zeatin/cytokininin production
   trans-Zeatin riboside [chloroplast] => trans-Zeatin riboside [cytosol]